# Naphthalene degradation - Bacillus spizizenii TU-B-10
KEGG pathway bst00626
Organism: Bacillus spizizenii TU-B-10 (Prokaryotes > Bacteria > Bacilli > Bacillus)
Projected from a reference pathway through KEGG orthologs, so not all of it need apply to this organism.
Class: Metabolism > Xenobiotics biodegradation and metabolism

Reactions
  1-Hydroxymethylnaphthalene => 1-Naphthaldehyde. 1-Hydroxymethylnaphthalene + NAD+ <=> 1-Naphthaldehyde + NADH + H+ (R06917, EC 1.1.1.1). Catalysed by S-(hydroxymethyl)glutathione dehydrogenase / alcohol dehydrogenase: adhB (GYO_2928).
  (2-Naphthyl)methanol => 2-Naphthaldehyde. (2-Naphthyl)methanol + NAD+ <=> 2-Naphthaldehyde + NADH + H+ (R06927, EC 1.1.1.1). Catalysed by S-(hydroxymethyl)glutathione dehydrogenase / alcohol dehydrogenase: adhB.
